Pathway: Thiamine metabolism - Acetobacter pasteurianus IFO 3283-03
KEGG pathway apf00730
Organism: Acetobacter pasteurianus IFO 3283-03 (Prokaryotes > Bacteria > Alphaproteobacteria > Acetobacter)
Genes are placed on KEGG's reference pathway by orthology. The organism may not use every step.
Class: Metabolism > Metabolism of cofactors and vitamins

## Thiamine biosynthesis, prokaryotes, AIR (+ DXP/glycine) => TMP/TPP (module M00895, partly present)
1. Sulfur-carrier protein => Adenylyl-[sulfur-carrier protein]. Reaction R07459. No gene is listed for this step.
2. Adenylyl-[sulfur-carrier protein] => Thiocarboxy-[sulfur-carrier protein]. Reaction R07461. No gene is listed for this step.
3. New starting compound: Glycine => Iminoglycine. Glycine + Oxygen <=> Iminoglycine + Hydrogen peroxide (R07463, EC 1.4.3.19). Catalysed by glycine oxidase: thiO (APA03_11000).
4. 1-Deoxy-D-xylulose 5-phosphate + Iminoglycine + Thiocarboxy-[sulfur-carrier protein] => 2-[(2R,5Z)-2-Carboxy-4-methylthiazol-5(2H)-ylidene]ethyl phosphate. 1-Deoxy-D-xylulose 5-phosphate + Iminoglycine + Thiocarboxy-[sulfur-carrier protein] <=> 2-[(2R,5Z)-2-Carboxy-4-methylthiazol-5(2H)-ylidene]ethyl phosphate + Sulfur-carrier protein + 2 H2O (R10247, EC 2.8.1.10). Catalysed by thiazole synthase: APA03_11020.
5. 2-[(2R,5Z)-2-Carboxy-4-methylthiazol-5(2H)-ylidene]ethyl phosphate => 2-(2-Carboxy-4-methylthiazol-5-yl)ethyl phosphate. Reaction R09977. No gene is listed for this step.
6. New starting compound: Aminoimidazole ribotide => 4-Amino-2-methyl-5-(phosphooxymethyl)pyrimidine. Aminoimidazole ribotide + S-Adenosyl-L-methionine <=> 4-Amino-2-methyl-5-(phosphooxymethyl)pyrimidine + 5'-Deoxyadenosine + L-Methionine + Formate + CO (R03472, EC 4.1.99.17). Catalysed by phosphomethylpyrimidine synthase: thiC (APA03_25230).
7. 4-Amino-2-methyl-5-(phosphooxymethyl)pyrimidine => 4-Amino-5-hydroxymethyl-2-methylpyrimidine diphosphate. ATP + 4-Amino-2-methyl-5-(phosphooxymethyl)pyrimidine <=> ADP + 4-Amino-5-hydroxymethyl-2-methylpyrimidine diphosphate (R04509, EC 2.7.4.7). Catalysed by hydroxymethylpyrimidine/phosphomethylpyrimidine kinase: APA03_13250.
8. 4-Amino-5-hydroxymethyl-2-methylpyrimidine diphosphate + 2-(2-Carboxy-4-methylthiazol-5-yl)ethyl phosphate => Thiamin monophosphate. 4-Amino-5-hydroxymethyl-2-methylpyrimidine diphosphate + 2-(2-Carboxy-4-methylthiazol-5-yl)ethyl phosphate <=> Thiamin monophosphate + Diphosphate + CO2 (R10712, EC 2.5.1.3). Catalysed by thiamine-phosphate pyrophosphorylase: APA03_02610, APA03_11030.
9. Thiamin monophosphate => Thiamin diphosphate. ATP + Thiamin monophosphate <=> ADP + Thiamin diphosphate (R00617, EC 2.7.4.16). Catalysed by thiamine-monophosphate kinase: APA03_12510.

## Thiamine salvage pathway, HMP/HET => TMP (module M00899, partly present)
1. 5-(2-Hydroxyethyl)-4-methylthiazole => 4-Methyl-5-(2-phosphooxyethyl)thiazole. Reaction R04448. No gene is listed for this step.
2. New starting compound: 4-Amino-5-hydroxymethyl-2-methylpyrimidine => 4-Amino-2-methyl-5-(phosphooxymethyl)pyrimidine. ATP + 4-Amino-5-hydroxymethyl-2-methylpyrimidine <=> ADP + 4-Amino-2-methyl-5-(phosphooxymethyl)pyrimidine (R03471, EC 2.7.1.49). Catalysed by hydroxymethylpyrimidine/phosphomethylpyrimidine kinase: APA03_13250.
3. 4-Amino-2-methyl-5-(phosphooxymethyl)pyrimidine => 4-Amino-5-hydroxymethyl-2-methylpyrimidine diphosphate. Reaction R04509 (APA03_13250), as in step 7 of module M00895.
4. 4-Amino-5-hydroxymethyl-2-methylpyrimidine diphosphate + 4-Methyl-5-(2-phosphooxyethyl)thiazole => Thiamin monophosphate. 4-Amino-5-hydroxymethyl-2-methylpyrimidine diphosphate + 4-Methyl-5-(2-phosphooxyethyl)thiazole <=> Diphosphate + Thiamin monophosphate (R03223, EC 2.5.1.3). Catalysed by thiamine-phosphate pyrophosphorylase: APA03_02610, APA03_11030.

## Further reactions
* Thiamin diphosphate => Thiamin triphosphate. Thiamin diphosphate + ADP <=> Thiamin triphosphate + AMP (R11319, EC 2.7.4.3). Catalysed by adenylate kinase: APA03_09520.
* D-Glyceraldehyde 3-phosphate + Pyruvate => 1-Deoxy-D-xylulose 5-phosphate. Pyruvate + D-Glyceraldehyde 3-phosphate <=> 1-Deoxy-D-xylulose 5-phosphate + CO2 (R05636, EC 2.2.1.7). Catalysed by 1-deoxy-D-xylulose-5-phosphate synthase: APA03_03970, APA03_14940.
* [Enzyme]-cysteine + L-Cysteine => [Enzyme]-S-sulfanylcysteine. [Enzyme]-cysteine + L-Cysteine <=> [Enzyme]-S-sulfanylcysteine + L-Alanine (R07460, EC 2.8.1.7). Catalysed by cysteine desulfurase: nifS (APA03_26010), nifS (APA03_26020).

## Compounds on the reference map, across all species
NAD+; Pyridoxal phosphate; Pyruvate; Glycine; Thiamin diphosphate; L-Tyrosine; L-Cysteine; D-Glyceraldehyde 3-phosphate; Thiamine; Thiamin monophosphate; 4-Amino-5-hydroxymethyl-2-methylpyrimidine; Thiamine acetic acid; Thiamin triphosphate; Aminoimidazole ribotide; 5-(2-Hydroxyethyl)-4-methylthiazole; 4-Methyl-5-(2-phosphooxyethyl)thiazole; 4-Amino-2-methyl-5-(phosphooxymethyl)pyrimidine; 4-Amino-5-hydroxymethyl-2-methylpyrimidine diphosphate; Thiamine aldehyde; 1-Deoxy-D-xylulose 5-phosphate; Iminoglycine; Sulfur-carrier protein; [Enzyme]-cysteine; [Enzyme]-S-sulfanylcysteine; Adenylyl-[sulfur-carrier protein]; Thiocarboxy-[sulfur-carrier protein]; N-Formyl-4-amino-5-aminomethyl-2-methylpyrimidine; 2-[(2R,5Z)-2-Carboxy-4-methylthiazol-5(2H)-ylidene]ethyl phosphate; 2-(2-Carboxy-4-methylthiazol-5-yl)ethyl phosphate; 4-Amino-5-aminomethyl-2-methylpyrimidine; ADP-5-ethyl-4-methylthiazole-2-carboxylate

## Related pathways
* Glycolysis / Gluconeogenesis; Purine metabolism; Glycine, serine and threonine metabolism; Cysteine and methionine metabolism; Phenylalanine, tyrosine and tryptophan biosynthesis; Vitamin B6 metabolism
